Pyruvate metabolism in Ligilactobacillus salivarius
Subsystem of Ligilactobacillus_salivarius_MAG_01_testmultiplegenomes (TheMEMOLab/SalmonMicrobialGenomeAtlas_SMGA), a genome-scale metabolic model of Ligilactobacillus salivarius. It holds 5 reactions and 8 genes.
The model file names no subsystems; reactions are grouped by the subsystem or pathway that their identifiers have in BiGG, VMH, KEGG or MetaCyc, so a group may be only a fragment of its pathway.

reaction | equation | compartment | EC | gene rule | PMID
S malate NAD plus oxidoreductase decarboxylating | NAD+ + L-Malate -> Pyruvate + CO2 + NADH | cytosol | 1.1.1.38, 1.1.1.39 | Ligilactobacillus_salivarius_MAG_01__testmultiplegenomes.RAST.CDS.1684 | -
Pyruvate oxygen 2 oxidoreductase phosphorylating | H+ + Phosphate + Pyruvate + O2 -> CO2 + Hydrogen peroxide + Acetyl phosphate | cytosol | 1.2.3.3 | Ligilactobacillus_salivarius_MAG_01__testmultiplegenomes.RAST.CDS.1767 or Ligilactobacillus_salivarius_MAG_01__testmultiplegenomes.RAST.CDS.25 or Ligilactobacillus_salivarius_MAG_01__testmultiplegenomes.RAST.CDS.111 | -
Acetyl phosphate phosphohydrolase | H2O + Acetyl phosphate -> H+ + Phosphate + Acetate | cytosol | 3.6.1.7 | Ligilactobacillus_salivarius_MAG_01__testmultiplegenomes.RAST.CDS.804 | -
Acetyl CoA formate C acetyltransferase | Pyruvate + CoA -> Acetyl-CoA + Formate | cytosol | 2.3.1.54 | Ligilactobacillus_salivarius_MAG_01__testmultiplegenomes.RAST.CDS.34 | -
Lactate NAD plus oxidoreductase | NAD+ + D-Lactate <-> H+ + Pyruvate + NADH | cytosol | 1.1.1.28 | Ligilactobacillus_salivarius_MAG_01__testmultiplegenomes.RAST.CDS.1074 or Ligilactobacillus_salivarius_MAG_01__testmultiplegenomes.RAST.CDS.459 | -